# Metabolic pathways - Occallatibacter bavaricus
KEGG pathway obv01100
Organism: Occallatibacter bavaricus (Prokaryotes > Bacteria > Acidobacteriota > Occallatibacter)
The steps and any description are KEGG's general ones. This genome's genes are matched to them by orthology.
Only part of this genome's gene assignments is listed here.
Class: Pathway map

## Glycine cleavage system (module M00621, partly present)
Step 1: Glycine + Lipoylprotein <=> [Protein]-S8-aminomethyldihydrolipoyllysine + CO2. Reaction R03425.
Step 2: [Protein]-S8-aminomethyldihydrolipoyllysine + Tetrahydrofolate <=> Dihydrolipoylprotein + 5,10-Methylenetetrahydrofolate + Ammonia (R04125, EC 2.1.2.10). Catalysed by glycine cleavage system T protein (aminomethyltransferase): gcvT (P8935_03780).
Step 3: Dihydrolipoylprotein <=> Lipoylprotein. Dihydrolipoylprotein + NAD+ <=> Lipoylprotein + NADH + H+ (R03815, EC 1.8.1.4). Catalysed by dihydrolipoyl dehydrogenase: lpdA (P8935_03965).
Step 4: From the substrate of step 2: Glycine + Tetrahydrofolate <=> Ammonia + 5,10-Methylenetetrahydrofolate. Glycine + Tetrahydrofolate + NAD+ <=> 5,10-Methylenetetrahydrofolate + Ammonia + CO2 + NADH + H+ (R01221, EC 1.4.1.27). Catalysed by dihydrolipoyl dehydrogenase: lpdA; glycine cleavage system T protein (aminomethyltransferase): gcvT.

## Pentose phosphate pathway, oxidative phase, glucose-6P => ribulose-5P (module M00006, partly present)
Step 1: beta-D-Glucose 6-phosphate <=> D-Glucono-1,5-lactone 6-phosphate. Reaction R02736 or R10907.
Step 2: D-Glucono-1,5-lactone 6-phosphate <=> 6-Phospho-D-gluconate. Reaction R02035.
Step 3: 6-Phospho-D-gluconate <=> D-Ribulose 5-phosphate. 6-Phospho-D-gluconate + NADP+ <=> D-Ribulose 5-phosphate + CO2 + NADPH + H+ (R01528, EC 1.1.1.44). Catalysed by 6-phosphogluconate dehydrogenase: gnd (P8935_05550). Alternatively: 6-Phospho-D-gluconate + NAD+ <=> D-Ribulose 5-phosphate + CO2 + NADH + H+ (R10221, EC 1.1.1.343). Catalysed by 6-phosphogluconate dehydrogenase: gnd.

## Further reactions
Acetyl-[acyl-carrier protein] + Malonyl-[acyl-carrier protein] <=> Acetoacetyl-[acp]. Acetyl-[acyl-carrier protein] + Malonyl-[acyl-carrier protein] <=> Acetoacetyl-[acp] + CO2 + Acyl-carrier protein (R04355, EC 2.3.1.179). Catalysed by 3-oxoacyl-[acyl-carrier-protein] synthase II: fabF (P8935_10130).
Butyryl-[acp] + Malonyl-[acyl-carrier protein] <=> 3-Oxohexanoyl-[acp]. Butyryl-[acp] + Malonyl-[acyl-carrier protein] <=> 3-Oxohexanoyl-[acp] + CO2 + Acyl-carrier protein (R04952, EC 2.3.1.179). Catalysed by 3-oxoacyl-[acyl-carrier-protein] synthase II: fabF.
Hexanoyl-[acp] + Malonyl-[acyl-carrier protein] <=> 3-Oxooctanoyl-[acp]. Hexanoyl-[acp] + Malonyl-[acyl-carrier protein] <=> 3-Oxooctanoyl-[acp] + CO2 + Acyl-carrier protein (R04957, EC 2.3.1.179). Catalysed by 3-oxoacyl-[acyl-carrier-protein] synthase II: fabF.
Octanoyl-[acp] + Malonyl-[acyl-carrier protein] <=> 3-Oxodecanoyl-[acp]. Octanoyl-[acp] + Malonyl-[acyl-carrier protein] <=> 3-Oxodecanoyl-[acp] + CO2 + Acyl-carrier protein (R04960, EC 2.3.1.179). Catalysed by 3-oxoacyl-[acyl-carrier-protein] synthase II: fabF.
Decanoyl-[acp] + Malonyl-[acyl-carrier protein] <=> 3-Oxododecanoyl-[acp]. Decanoyl-[acp] + Malonyl-[acyl-carrier protein] <=> 3-Oxododecanoyl-[acp] + CO2 + Acyl-carrier protein (R04963, EC 2.3.1.179). Catalysed by 3-oxoacyl-[acyl-carrier-protein] synthase II: fabF.
Dodecanoyl-[acyl-carrier protein] + Malonyl-[acyl-carrier protein] <=> 3-Oxotetradecanoyl-[acp]. Dodecanoyl-[acyl-carrier protein] + Malonyl-[acyl-carrier protein] <=> 3-Oxotetradecanoyl-[acp] + CO2 + Acyl-carrier protein (R04726, EC 2.3.1.179). Catalysed by 3-oxoacyl-[acyl-carrier-protein] synthase II: fabF.
Tetradecanoyl-[acp] + Malonyl-[acyl-carrier protein] <=> 3-Oxohexadecanoyl-[acp]. Tetradecanoyl-[acp] + Malonyl-[acyl-carrier protein] <=> 3-Oxohexadecanoyl-[acp] + CO2 + Acyl-carrier protein (R04968, EC 2.3.1.179). Catalysed by 3-oxoacyl-[acyl-carrier-protein] synthase II: fabF.
Succinate <=> Succinyl-CoA. ATP + Succinate + CoA <=> ADP + Orthophosphate + Succinyl-CoA (R00405, EC 6.2.1.5). Catalysed by succinyl-CoA synthetase alpha subunit: sucD (P8935_21980).
L-Methionine <=> S-Adenosyl-L-methionine. Orthophosphate + Diphosphate + S-Adenosyl-L-methionine <=> ATP + L-Methionine + H2O (R00177, EC 2.5.1.6). Catalysed by S-adenosylmethionine synthetase: metK (P8935_11555).
S-Methyl-5-thio-D-ribose 1-phosphate <=> S-Methyl-5-thio-D-ribulose 1-phosphate (R04420, EC 5.3.1.23). Catalysed by methylthioribose-1-phosphate isomerase: mtnA (P8935_08585).
5'-Phosphoribosyl-N-formylglycinamide <=> 2-(Formamido)-N1-(5'-phosphoribosyl)acetamidine. ATP + 5'-Phosphoribosyl-N-formylglycinamide + L-Glutamine + H2O <=> ADP + Orthophosphate + 2-(Formamido)-N1-(5'-phosphoribosyl)acetamidine + L-Glutamate (R04463, EC 6.3.5.3). Catalysed by phosphoribosylformylglycinamidine synthase subunit PurL: purL (P8935_00530).
2-(Formamido)-N1-(5'-phosphoribosyl)acetamidine <=> Aminoimidazole ribotide. ATP + 2-(Formamido)-N1-(5'-phosphoribosyl)acetamidine <=> ADP + Orthophosphate + Aminoimidazole ribotide (R04208, EC 6.3.3.1). Catalysed by phosphoribosylformylglycinamidine cyclo-ligase: purM (P8935_01825).
Phosphoenolpyruvate <=> Pyruvate. ATP + Pyruvate <=> ADP + Phosphoenolpyruvate (R00200, EC 2.7.1.40). Catalysed by pyruvate kinase: pyk (P8935_10330).
L-Glutamyl-tRNA(Glu) <=> (S)-4-Amino-5-oxopentanoate. L-Glutamyl-tRNA(Glu) + NADPH + H+ <=> (S)-4-Amino-5-oxopentanoate + tRNA(Glu) + NADP+ (R04109, EC 1.2.1.70). Catalysed by glutamyl-tRNA reductase: hemA (P8935_15920).
Malonyl-[acp] methyl ester <=> 3-Ketoglutaryl-[acp] methyl ester. Malonyl-[acp] methyl ester + Malonyl-[acyl-carrier protein] <=> 3-Ketoglutaryl-[acp] methyl ester + CO2 + Acyl-carrier protein (R10115, EC 2.3.1.179). Catalysed by 3-oxoacyl-[acyl-carrier-protein] synthase II: fabF.
Glutaryl-[acp] methyl ester <=> 3-Ketopimeloyl-[acp] methyl ester. Glutaryl-[acp] methyl ester + Malonyl-[acyl-carrier protein] <=> 3-Ketopimeloyl-[acp] methyl ester + CO2 + Acyl-carrier protein (R10119, EC 2.3.1.179). Catalysed by 3-oxoacyl-[acyl-carrier-protein] synthase II: fabF.
GTP <=> 2,5-Diamino-6-(5-phospho-D-ribosylamino)pyrimidin-4(3H)-one. GTP + 4 H2O <=> Formate + 2,5-Diamino-6-(5-phospho-D-ribosylamino)pyrimidin-4(3H)-one + 2 Orthophosphate (R00425, EC 3.5.4.25). Catalysed by 3,4-dihydroxy 2-butanone 4-phosphate synthase / GTP cyclohydrolase II: ribB (P8935_15285).
D-Ribulose 5-phosphate <=> L-3,4-Dihydroxybutan-2-one 4-phosphate. D-Ribulose 5-phosphate <=> L-3,4-Dihydroxybutan-2-one 4-phosphate + Formate (R07281, EC 4.1.99.12). Catalysed by 3,4-dihydroxy 2-butanone 4-phosphate synthase / GTP cyclohydrolase II: ribB.
D-Xylulose <=> D-Xylulose 5-phosphate. ATP + D-Xylulose <=> ADP + D-Xylulose 5-phosphate (R01639, EC 2.7.1.17). Catalysed by xylulokinase: xylB (P8935_11950).
Deamino-NAD+ <=> NAD+. ATP + Deamino-NAD+ + L-Glutamine + H2O <=> AMP + Diphosphate + NAD+ + L-Glutamate (R00257, EC 6.3.5.1). Catalysed by NAD+ synthase (glutamine-hydrolysing): P8935_17710.
(2S,3R)-3-Hydroxybutane-1,2,3-tricarboxylate <=> Succinate. (2S,3R)-3-Hydroxybutane-1,2,3-tricarboxylate <=> Pyruvate + Succinate (R00409, EC 4.1.3.30). Catalysed by methylisocitrate lyase: prpB (P8935_01060).
Enzyme N6-(dihydrolipoyl)lysine <=> Enzyme N6-(lipoyl)lysine. Enzyme N6-(dihydrolipoyl)lysine + NAD+ <=> Enzyme N6-(lipoyl)lysine + NADH + H+ (R07618, EC 1.8.1.4). Catalysed by dihydrolipoyl dehydrogenase: lpdA.
L-Citrulline + L-Aspartate <=> N-(L-Arginino)succinate. ATP + L-Citrulline + L-Aspartate <=> AMP + Diphosphate + N-(L-Arginino)succinate (R01954, EC 6.3.4.5). Catalysed by argininosuccinate synthase: argG (P8935_14955).
7-Carboxy-7-carbaguanine <=> 7-Cyano-7-carbaguanine. 2 ATP + Ammonia + 7-Carboxy-7-carbaguanine <=> 2 AMP + 2 Diphosphate + 7-Cyano-7-carbaguanine (R09978, EC 6.3.4.20). Catalysed by 7-cyano-7-deazaguanine synthase: queC (P8935_15070), queC (P8935_18535).
2-Dehydro-3-deoxy-D-arabino-heptonate 7-phosphate <=> 3-Dehydroquinate. 2-Dehydro-3-deoxy-D-arabino-heptonate 7-phosphate <=> 3-Dehydroquinate + Orthophosphate (R03083, EC 4.2.3.4). Catalysed by 3-dehydroquinate synthase: aroB (P8935_08065).
Acetate <=> Acetyl-CoA. ATP + Acetate + CoA <=> AMP + Diphosphate + Acetyl-CoA (R00235, EC 6.2.1.1). Catalysed by acetyl-CoA synthetase: acs (P8935_20160).
Orotate + 5-Phospho-alpha-D-ribose 1-diphosphate <=> Orotidine 5'-phosphate. Orotidine 5'-phosphate + Diphosphate <=> Orotate + 5-Phospho-alpha-D-ribose 1-diphosphate (R01870, EC 2.4.2.10). Catalysed by orotate phosphoribosyltransferase: pyrE (P8935_18345).
Urocanate <=> 4-Imidazolone-5-propanoate. 4-Imidazolone-5-propanoate <=> Urocanate + H2O (R02914, EC 4.2.1.49). Catalysed by urocanate hydratase: hutU (P8935_15230).
dTMP <=> dTDP. ATP + dTMP <=> ADP + dTDP (R02094, EC 2.7.4.9). Catalysed by dTMP kinase: tmk (P8935_08370).
alpha-D-Glucosamine 1-phosphate <=> N-Acetyl-alpha-D-glucosamine 1-phosphate. Acetyl-CoA + alpha-D-Glucosamine 1-phosphate <=> CoA + N-Acetyl-alpha-D-glucosamine 1-phosphate (R05332, EC 2.3.1.157). Catalysed by bifunctional UDP-N-acetylglucosamine pyrophosphorylase / glucosamine-1-phosphate N-acetyltransferase: glmU (P8935_21610).
N-Acetyl-alpha-D-glucosamine 1-phosphate <=> UDP-N-acetyl-alpha-D-glucosamine. UTP + N-Acetyl-alpha-D-glucosamine 1-phosphate <=> Diphosphate + UDP-N-acetyl-alpha-D-glucosamine (R00416, EC 2.7.7.23). Catalysed by bifunctional UDP-N-acetylglucosamine pyrophosphorylase / glucosamine-1-phosphate N-acetyltransferase: glmU.
Xanthosine 5'-phosphate <=> GMP. ATP + Xanthosine 5'-phosphate + Ammonia <=> AMP + Diphosphate + GMP (R01230, EC 6.3.5.2). Catalysed by GMP synthase (glutamine-hydrolysing): guaA (P8935_09035).
Xanthosine 5'-phosphate <=> GMP. ATP + Xanthosine 5'-phosphate + L-Glutamine + H2O <=> AMP + Diphosphate + GMP + L-Glutamate (R01231, EC 6.3.5.2). Catalysed by GMP synthase (glutamine-hydrolysing): guaA.
Sulfate <=> Adenylyl sulfate. ATP + Sulfate <=> Diphosphate + Adenylyl sulfate (R00529, EC 2.7.7.4). Catalysed by sulfate adenylyltransferase subunit 2: cysD (P8935_02295).
UDP-alpha-D-galactose <=> UDP-glucose. UDP-glucose <=> UDP-alpha-D-galactose (R00291, EC 5.1.3.2). Catalysed by UDP-glucose 4-epimerase: galE (P8935_20200).
Starch <=> D-Glucose 1-phosphate. Starch + Orthophosphate <=> Amylose + D-Glucose 1-phosphate (R02111, EC 2.4.1.1). Catalysed by 4-alpha-glucanotransferase: malQ (P8935_09525).
Ubiquinone + NADH + H+ => Ubiquinol + NAD+. Ubiquinone + NADH + H+ + 4 H+ <=> Ubiquinol + NAD+ + 4 H+ (R11945, EC 7.1.1.2). Catalysed by NADH-quinone oxidoreductase subunit F: nuoF (P8935_16610); NADH-quinone oxidoreductase subunit H: nuoH (P8935_13230), nuoH (P8935_16620).
D-Ribose 5-phosphate + D-Glyceraldehyde 3-phosphate + L-Glutamine <=> Pyridoxal phosphate. D-Ribose 5-phosphate + D-Glyceraldehyde 3-phosphate + L-Glutamine <=> Pyridoxal phosphate + L-Glutamate + 3 H2O + Orthophosphate (R10089, EC 4.3.3.6). Catalysed by pyridoxal 5'-phosphate synthase pdxS subunit: pdxS (P8935_16560).
2-Oxoadipate <=> Glutaryl-CoA. 2-Oxoadipate + CoA + NAD+ <=> Glutaryl-CoA + CO2 + NADH + H+ (R01933, EC 1.2.1.-). Catalysed by dihydrolipoyl dehydrogenase: lpdA.
Malonyl-[acyl-carrier protein] + Hexadecanoyl-[acp] <=> 3-Oxostearoyl-[acp]. Hexadecanoyl-[acp] + Malonyl-[acyl-carrier protein] <=> 3-Oxostearoyl-[acp] + Acyl-carrier protein + CO2 (R07762, EC 2.3.1.179). Catalysed by 3-oxoacyl-[acyl-carrier-protein] synthase II: fabF.
Pantetheine 4'-phosphate <=> Dephospho-CoA. Dephospho-CoA + H2O <=> Pantetheine 4'-phosphate + AMP (R03036, EC 3.6.1.9). Catalysed by nucleoside triphosphate diphosphatase: mazG (P8935_17075).
Acetate <=> Acetyl adenylate. ATP + Acetate <=> Diphosphate + Acetyl adenylate (R00316, EC 6.2.1.1). Catalysed by acetyl-CoA synthetase: acs.
Acetyl adenylate <=> Acetyl-CoA. Acetyl adenylate + CoA <=> AMP + Acetyl-CoA (R00236, EC 6.2.1.1). Catalysed by acetyl-CoA synthetase: acs.
Pyruvate <=> Acetyl-CoA. Pyruvate + CoA + NAD+ <=> Acetyl-CoA + CO2 + NADH + H+ (R00209, EC 1.2.1.104). Catalysed by dihydrolipoyl dehydrogenase: lpdA.
Phosphoenolpyruvate <=> Pyruvate. Nucleoside triphosphate + Pyruvate <=> NDP + Phosphoenolpyruvate (R02320, EC 2.7.1.40). Catalysed by pyruvate kinase: pyk.
2-Oxoglutarate <=> Succinyl-CoA. 2-Oxoglutarate + CoA + NAD+ <=> Succinyl-CoA + CO2 + NADH + H+ (R08549, EC 1.2.1.105). Catalysed by dihydrolipoyl dehydrogenase: lpdA.
Itaconate <=> Itaconyl-CoA. ATP + Itaconate + CoA <=> ADP + Orthophosphate + Itaconyl-CoA (R02404, EC 6.2.1.5). Catalysed by succinyl-CoA synthetase alpha subunit: sucD.
GTP <=> GMP. GTP + H2O <=> GMP + Diphosphate (R00426, EC 3.6.1.9). Catalysed by nucleoside triphosphate diphosphatase: mazG.
GDP <=> GTP. GTP + Pyruvate <=> GDP + Phosphoenolpyruvate (R00430, EC 2.7.1.40). Catalysed by pyruvate kinase: pyk.
Guanine <=> GMP. GMP + Diphosphate <=> Guanine + 5-Phospho-alpha-D-ribose 1-diphosphate (R01229, EC 2.4.2.8). Catalysed by hypoxanthine phosphoribosyltransferase: hpt (P8935_15500).
Xanthine <=> Xanthosine 5'-phosphate. Xanthosine 5'-phosphate + Diphosphate <=> Xanthine + 5-Phospho-alpha-D-ribose 1-diphosphate (R02142, EC 2.4.2.8). Catalysed by hypoxanthine phosphoribosyltransferase: hpt.
ATP <=> AMP. ATP + H2O <=> AMP + Diphosphate (R00087, EC 3.6.1.9). Catalysed by nucleoside triphosphate diphosphatase: mazG.
dATP <=> dADP. dATP + Pyruvate <=> dADP + Phosphoenolpyruvate (R01138, EC 2.7.1.40). Catalysed by pyruvate kinase: pyk.
IMP <=> Hypoxanthine. IMP + Diphosphate <=> Hypoxanthine + 5-Phospho-alpha-D-ribose 1-diphosphate (R01132, EC 2.4.2.8). Catalysed by hypoxanthine phosphoribosyltransferase: hpt.
CTP <=> CMP. CTP + H2O <=> CMP + Diphosphate (R00515, EC 3.6.1.9). Catalysed by nucleoside triphosphate diphosphatase: mazG.
dUDP <=> dUMP. ATP + dUMP <=> ADP + dUDP (R02098, EC 2.7.4.9). Catalysed by dTMP kinase: tmk.
UMP <=> UTP. UTP + H2O <=> UMP + Diphosphate (R00662, EC 3.6.1.9). Catalysed by nucleoside triphosphate diphosphatase: mazG.
UDP-glucose <=> D-Glucose 1-phosphate. UDP-glucose + H2O <=> UMP + D-Glucose 1-phosphate (R00287, EC 3.6.1.9). Catalysed by nucleoside triphosphate diphosphatase: mazG.
Nicotinate D-ribonucleotide <=> Deamino-NAD+. Deamino-NAD+ + H2O <=> AMP + Nicotinate D-ribonucleotide (R03004, EC 3.6.1.9). Catalysed by nucleoside triphosphate diphosphatase: mazG.
dGDP <=> dGTP. dGTP + Pyruvate <=> dGDP + Phosphoenolpyruvate (R01858, EC 2.7.1.40). Catalysed by pyruvate kinase: pyk.
dTTP <=> dTMP. dTTP + H2O <=> dTMP + Diphosphate (R11323, EC 3.6.1.9). Catalysed by nucleoside triphosphate diphosphatase: mazG.
Maltose <=> D-Glucose. Amylose + n D-Glucose <=> n Maltose (R05196, EC 2.4.1.25). Catalysed by 4-alpha-glucanotransferase: malQ.
Propanoate <=> Propanoyl-CoA. ATP + Propanoate + CoA <=> AMP + Diphosphate + Propanoyl-CoA (R00925, EC 6.2.1.1). Catalysed by acetyl-CoA synthetase: acs.
ITP <=> IMP. ITP + H2O <=> IMP + Diphosphate (R00720, EC 3.6.1.66, 3.6.1.8). Catalysed by nucleoside triphosphate diphosphatase: mazG.
Nicotinamide D-ribonucleotide <=> NAD+. NAD+ + H2O <=> AMP + Nicotinamide D-ribonucleotide (R00103, EC 3.6.1.9). Catalysed by nucleoside triphosphate diphosphatase: mazG.
Glutaminyl-tRNA <=> L-Glutamyl-tRNA(Gln). Glutaminyl-tRNA + L-Glutamate + Orthophosphate + ADP <=> L-Glutamyl-tRNA(Gln) + L-Glutamine + ATP + H2O (R03905, EC 6.3.5.7). Catalysed by aspartyl-tRNA(Asn)/glutamyl-tRNA(Gln) amidotransferase subunit B: gatB (P8935_10045).
Acyl-[acyl-carrier protein] + Malonyl-[acyl-carrier protein] <=> 3-Oxoacyl-[acyl-carrier protein] + CO2 + Acyl-carrier protein (R02768, EC 2.3.1.179). Catalysed by 3-oxoacyl-[acyl-carrier-protein] synthase II: fabF.

## Other genes on the map
atpA (P8935_23460): F-type H+/Na+-transporting ATPase subunit alpha [K02111; EC 7.1.2.2, 7.2.2.1]
atpC (P8935_23445): F-type H+-transporting ATPase subunit epsilon [K02114]

## Modules complete in this genome
De novo purine biosynthesis, PRPP + glutamine => IMP (M00048)
NADH:quinone oxidoreductase, prokaryotes (M00144)
PreQ1 biosynthesis, GTP => 7-Aminomethyl-7-deazaguanine (M00988)
